One subsystem of KBase model GCF_000012825.1, a genome-scale metabolic model of Phocaeicola vulgatus ATCC 8482: 10 reactions.
The model file names no subsystems; reactions are grouped by the subsystem or pathway that their identifiers have in BiGG, VMH, KEGG or MetaCyc, so a group may be only a fragment of its pathway.

1. LPS heptose kinase I (LPS core synthesis)
   ATP + heptosyl-heptosyl-kdo2-lipidA -> ADP + 4 H+ + phospho-heptosyl-heptosyl-kdo2-lipidA  (cytosol)

2. heptosyltransferase III (LPS core synthesis)
   ADP-L-glycero-D-manno-heptose + phospho-heptosyl-heptosyl-kdo2-lipidA -> ADP + heptosyl-phospho-heptosyl-heptosyl-kdo2-lipidA  (cytosol)

3. LPS heptose kinase II (LPS core synthesis)
   ATP + heptosyl-phospho-heptosyl-heptosyl-kdo2-lipidA -> ADP + H+ + phospho-heptosyl-phospho-heptosyl-heptosyl-kdo2-lipidA  (cytosol)

4. 3-deoxy-D-manno-octulosonic acid transferase III (LPS core biosynthesis)
   CMP-KDO + phospho-heptosyl-phospho-heptosyl-heptosyl-kdo2-lipidA -> CMP + H+ + kdo-phospho-heptosyl-phospho-heptosyl-heptosyl-kdo2-lipidA  (cytosol)

5. rhamnosyltransferase I (LPS core biosynthesis)
   4 H+ + dTDP-rhamnose + kdo-phospho-heptosyl-phospho-heptosyl-heptosyl-kdo2-lipidA -> dTDP + inner core oligosaccharide lipid A  (cytosol)

6. glucosyltransferase I (LPS core synthesis)
   UDP-glucose + inner core oligosaccharide lipid A -> UDP + 4 H+ + glucosyl-inner core oligosaccharide lipid A  (cytosol)

7. galactosyltransferase I (LPS core synthesis)
   UDP-glucose + glucosyl-inner core oligosaccharide lipid A -> UDP + galactosyl-glucosyl-inner core oligosaccharide lipid A  (cytosol)

8. glucosyltransferase II (LPS core synthesis)
   UDP-glucose + galactosyl-glucosyl-inner core oligosaccharide lipid A -> UDP + glucosyl-galactosyl-glucosyl-inner core oligosaccharide lipid A  (cytosol)

9. glucosyltransferase III (LPS core synthesis)
   UDP-glucose + glucosyl-galactosyl-glucosyl-inner core oligosaccharide lipid A -> UDP + glucosyl-glucosyl-galactosyl-glucosyl-inner core oligosaccharide lipid A  (cytosol)

10. heptosyltransferase IV (LPS core synthesis)
   ADP-L-glycero-D-manno-heptose + glucosyl-glucosyl-galactosyl-glucosyl-inner core oligosaccharide lipid A -> ADP + core oligosaccharide lipid A  (cytosol)

Subsystem: Lipopolysaccharide Biosynthesis / Recycling